One subsystem of 2420313.3 (emmamglass/PATHGENN), a genome-scale metabolic model of Enterococcus sp. FDAARGOS_553: 14 reactions and 17 genes.
The model file names no subsystems; reactions are grouped by the subsystem or pathway that their identifiers have in BiGG, VMH, KEGG or MetaCyc, so a group may be only a fragment of its pathway.
Gene identifiers with a prefix, such as dwd:DSCW_55880, appear to be sequence matches in KEGG and can belong to other species.

reaction | equation | compartment | EC | gene rule | PMID
Phosphatidylcholine phosphatidohydrolase | Lecithin + H2O ⇌ Choline + H+ + 1,2-diacyl-sn-glycerol 3-phosphate | cytosol | 3.1.4.4 | dwd:DSCW_55880 | -
Phosphatidylethanolamine phosphatidohydrolase | Phosphatidylethanolamine + H2O ⇌ 1,2-diacyl-sn-glycerol 3-phosphate + H+ + Aminoethanol | cytosol | 3.1.4.4 | dwd:DSCW_55880 | -
CTP:phosphatidate cytidyltransferase | CTP + 1,2-diacyl-sn-glycerol 3-phosphate ⇌ CDP-diacylglycerol + PPi | cytosol | 2.7.7.41 | ega:AL523_10485 | -
Cdp-Diacylglycerol:Phosphatidylglycerol 3-Phosphatidyltransferase | CDP-diacylglycerol + Phosphatidylglycerol ⇌ Cardiolipin + CMP + H+ | cytosol | 2.7.8.- | sted:SPTER_13360 | -
cardiolipin synthase | 2 Phosphatidylglycerol ⇌ Glycerol + Cardiolipin | cytosol | 2.7.8.- | ecas:ECBG_02825 or ecas:ECBG_01003 or anr:Ana3638_18280 | -
CDPdiacylglycerol:sn-glycerol-3-phosphate 3-phosphatidyltransferase | Glycerol-3-phosphate + CDP-diacylglycerol ⇌ CMP + H+ + Phosphatidylglycerophosphate | cytosol | 2.7.8.5 | ecas:ECBG_01186 | -
Phosphatidylglycerophosphate phosphohydrolase | Phosphatidylglycerophosphate + H2O ⇌ Phosphate + Phosphatidylglycerol | cytosol | 3.1.3.27 | bpu:BPUM_2891 | -
Glycerophosphodiester phosphodiesterase (Glycerophosphoethanolamine) | Glycerophosphoethanolamine + H2O → H+ + Glycerol-3-phosphate + Aminoethanol | cytosol | 3.1.4.2, 3.1.4.46 | euz:DVS28_a5011 or ega:AL523_09845 or vcp:H9L18_04735 or thl:TEH_17790 or ega:AL523_08460 | -
Glycerol-3-Phosphate Oxidase | Glycerol-3-phosphate + O2 → H2O2 + Glycerone-phosphate | cytosol | 1.1.3.21 | ecas:ECBG_00056 | -
1.1.1.8-RXN | NAD + Glycerol-3-phosphate ⇌ NADH + H+ + Glycerone-phosphate | cytosol | 1.1.1.8, 1.1.1.94 | ecas:ECBG_00670 | -
Glycerol-3-Phosphate Dehydrogenase (Nad(P)+)-(Nadp) | NADP + Glycerol-3-phosphate ⇌ NADPH + H+ + Glycerone-phosphate | cytosol | 1.1.1.94 | ecas:ECBG_00670 | -
CTP:sn-glycerol-3-phosphate cytidylyltransferase | CTP + Glycerol-3-phosphate ⇌ CDPglycerol + PPi | cytosol | 2.7.7.39 | ecas:ECBG_01927 | -
Sn-Glycero-3-Phosphocholine Glycerophosphohydrolase | Glycerophosphocholine + H2O → H+ + Glycerol-3-phosphate + Choline | cytosol | 3.1.4.2, 3.1.4.46 | euz:DVS28_a5011 or ega:AL523_09845 or vcp:H9L18_04735 or thl:TEH_17790 or ega:AL523_08460 | -
Phsophatidyl-L-serine carboxy-lyase | ps_BS + H+ ⇌ CO2 + Phosphatidylethanolamine | cytosol | 4.1.1.65 | tts:Ththe16_1193 | -

Genes: dwd:DSCW_55880, ecas:ECBG_02825, ecas:ECBG_01003, anr:Ana3638_18280, ecas:ECBG_00056, ega:AL523_10485, sted:SPTER_13360, euz:DVS28_a5011, ega:AL523_09845, vcp:H9L18_04735, thl:TEH_17790, ega:AL523_08460, tts:Ththe16_1193, ecas:ECBG_00670, ecas:ECBG_01927, bpu:BPUM_2891, ecas:ECBG_01186

Subsystem: Glycerophospholipid metabolism